Microbial metabolism in diverse environments - Hymenobacter swuensis (part 2 of 2)
KEGG pathway hsw01120
Organism: Hymenobacter swuensis (Prokaryotes > Bacteria > Bacteroidota > Hymenobacter)
Derived from the reference map by orthology, which does not show that the pathway is active here.

[Further reactions]
Pyruvate <=> Acetyl-CoA. Pyruvate + CoA + NAD+ <=> Acetyl-CoA + CO2 + NADH + H+ (R00209, EC 1.2.1.104). Catalysed by pyruvate dehydrogenase E1 component subunit alpha: Hsw_4254; pyruvate dehydrogenase E1 component subunit beta: Hsw_2693; dihydrolipoyl dehydrogenase: Hsw_1084, Hsw_3873; pyruvate dehydrogenase E2 component (dihydrolipoyllysine-residue acetyltransferase): Hsw_2923.
Succinate semialdehyde <=> Succinate. Succinate semialdehyde + NAD+ + H2O <=> Succinate + NADH + H+ (R00713, EC 1.2.1.16). Catalysed by succinate-semialdehyde dehydrogenase / glutarate-semialdehyde dehydrogenase: Hsw_2575.
Succinate semialdehyde <=> Succinate. Succinate semialdehyde + NADP+ + H2O <=> Succinate + NADPH + H+ (R00714, EC 1.2.1.16, 1.2.1.79). Catalysed by succinate-semialdehyde dehydrogenase / glutarate-semialdehyde dehydrogenase: Hsw_2575.
(S)-3-Hydroxybutanoyl-CoA <=> Acetoacetyl-CoA. (S)-3-Hydroxybutanoyl-CoA + NADP+ <=> Acetoacetyl-CoA + NADPH + H+ (R01976, EC 1.1.1.157). Catalysed by 3-hydroxybutyryl-CoA dehydrogenase: Hsw_1456, Hsw_2063.
L-Glutamate <=> L-Glutamine. 2 L-Glutamate + NADP+ <=> L-Glutamine + 2-Oxoglutarate + NADPH + H+ (R00114, EC 1.4.1.13). Catalysed by glutamate synthase (NADPH) large chain: Hsw_1701; glutamate synthase (NADPH) small chain: Hsw_1700.
L-Glutamate <=> 2-Oxoglutarate. L-Glutamate + NAD+ + H2O <=> 2-Oxoglutarate + Ammonia + NADH + H+ (R00243, EC 1.4.1.3). Catalysed by glutamate dehydrogenase (NAD(P)+): Hsw_0380, Hsw_4094.
2-Oxoglutarate <=> Succinyl-CoA. 2-Oxoglutarate + CoA + NAD+ <=> Succinyl-CoA + CO2 + NADH + H+ (R08549, EC 1.2.1.105). Catalysed by 2-oxoglutarate dehydrogenase E1 component: Hsw_3889; dihydrolipoyl dehydrogenase: Hsw_1084, Hsw_3873; 2-oxoglutarate dehydrogenase E2 component (dihydrolipoamide succinyltransferase): Hsw_1881, Hsw_3888.
L-Glutamate <=> L-Glutamyl-tRNA(Glu). tRNA(Glu) + L-Glutamate + ATP <=> L-Glutamyl-tRNA(Glu) + Diphosphate + AMP (R05578, EC 6.1.1.17). Catalysed by glutamyl-tRNA synthetase: Hsw_4275.
L-Glutamyl-tRNA(Glu) <=> (S)-4-Amino-5-oxopentanoate. L-Glutamyl-tRNA(Glu) + NADPH + H+ <=> (S)-4-Amino-5-oxopentanoate + tRNA(Glu) + NADP+ (R04109, EC 1.2.1.70). Catalysed by glutamyl-tRNA reductase: Hsw_4106, Hsw_PA0027.
(S)-4-Amino-5-oxopentanoate <=> 5-Aminolevulinate. 5-Aminolevulinate <=> (S)-4-Amino-5-oxopentanoate (R02272, EC 5.4.3.8). Catalysed by glutamate-1-semialdehyde 2,1-aminomutase: Hsw_2728, Hsw_2788.
5-Aminolevulinate <=> Porphobilinogen. 2 5-Aminolevulinate <=> Porphobilinogen + 2 H2O (R00036, EC 4.2.1.24). Catalysed by porphobilinogen synthase: Hsw_3994.
Porphobilinogen <=> Hydroxymethylbilane. 4 Porphobilinogen + H2O <=> Hydroxymethylbilane + 4 Ammonia (R00084, EC 2.5.1.61). Catalysed by hydroxymethylbilane synthase: Hsw_3442.
Hydroxymethylbilane <=> Uroporphyrinogen III. Hydroxymethylbilane <=> Uroporphyrinogen III + H2O (R03165, EC 4.2.1.75). Catalysed by uroporphyrinogen-III synthase: Hsw_0271.
Uroporphyrinogen III <=> Precorrin 2. 2 S-Adenosyl-L-methionine + Uroporphyrinogen III <=> 2 S-Adenosyl-L-homocysteine + Precorrin 2 (R03194, EC 2.1.1.107). Catalysed by uroporphyrin-III C-methyltransferase: Hsw_1645.
Isocitrate <=> Glyoxylate. Isocitrate <=> Succinate + Glyoxylate (R00479, EC 4.1.3.1). Catalysed by isocitrate/methylisocitrate lyase: Hsw_3147.
Isocitrate <=> 2-Oxoglutarate. Isocitrate + NAD+ <=> 2-Oxoglutarate + CO2 + NADH + H+ (R00709, EC 1.1.1.41). Catalysed by isocitrate dehydrogenase (NAD+): Hsw_4120.
3-Phospho-D-glycerate <=> 3-Phosphonooxypyruvate. 3-Phospho-D-glycerate + NAD+ <=> 3-Phosphonooxypyruvate + NADH + H+ (R01513, EC 1.1.1.95). Catalysed by D-3-phosphoglycerate dehydrogenase / 2-oxoglutarate reductase: Hsw_0988, Hsw_2591.
D-Ribose 5-phosphate <=> 5-Phospho-alpha-D-ribose 1-diphosphate. ATP + D-Ribose 5-phosphate <=> AMP + 5-Phospho-alpha-D-ribose 1-diphosphate (R01049, EC 2.7.6.1). Catalysed by ribose-phosphate pyrophosphokinase: Hsw_0724.
L-Serine <=> O-Acetyl-L-serine. L-Serine + Acetyl-CoA <=> O-Acetyl-L-serine + CoA (R00586, EC 2.3.1.30). Catalysed by serine O-acetyltransferase: Hsw_0787.
Hydrogen sulfide + O-Acetyl-L-serine <=> Acetate + L-Cysteine. O-Acetyl-L-serine + Hydrogen sulfide <=> L-Cysteine + Acetate (R00897, EC 2.5.1.47). Catalysed by cysteine synthase: Hsw_0788.
L-Serine <=> 5,10-Methylenetetrahydromethanopterin. L-Serine + 5,6,7,8-Tetrahydromethanopterin <=> 5,10-Methylenetetrahydromethanopterin + Glycine + H2O (R09099, EC 2.1.2.1). Catalysed by glycine hydroxymethyltransferase: Hsw_4185.
2-Phospho-D-glycerate <=> 3-Phospho-D-glycerate (R01518, EC 5.4.2.12). Catalysed by 2,3-bisphosphoglycerate-independent phosphoglycerate mutase: Hsw_0021.
alpha-D-Glucose 6-phosphate <=> beta-D-Fructose 6-phosphate (R02740, EC 5.3.1.9). Catalysed by glucose-6-phosphate isomerase: Hsw_1597.
Homogentisate <=> 4-Maleylacetoacetate. Homogentisate + Oxygen <=> 4-Maleylacetoacetate (R02519, EC 1.13.11.5). Catalysed by homogentisate 1,2-dioxygenase: Hsw_4019.
2,3-Dihydroxytoluene <=> 2-Hydroxy-6-keto-2,4-heptadienoate. 2,3-Dihydroxytoluene + Oxygen <=> 2-Hydroxy-6-keto-2,4-heptadienoate (R04089, EC 1.13.11.2). Catalysed by catechol 2,3-dioxygenase: Hsw_PA0091.
Formaldehyde <=> Formate. Formaldehyde + NAD+ + H2O <=> Formate + NADH + H+ (R00604, EC 1.2.1.46). Catalysed by glutathione-independent formaldehyde dehydrogenase: Hsw_2045.
D-Gluconic acid <=> 2-Keto-D-gluconic acid. D-Gluconic acid + FAD <=> 2-Keto-D-gluconic acid + FADH2 (R01741, EC 1.1.99.3). Catalysed by gluconate 2-dehydrogenase gamma chain: Hsw_4034.
2-Dehydro-3-deoxy-D-gluconate <=> (4S)-4,6-Dihydroxy-2,5-dioxohexanoate. 2-Dehydro-3-deoxy-D-gluconate + NAD+ <=> (4S)-4,6-Dihydroxy-2,5-dioxohexanoate + NADH + H+ (R01542, EC 1.1.1.127). Catalysed by 2-dehydro-3-deoxy-D-gluconate 5-dehydrogenase: Hsw_1538.
L-Aspartate 4-semialdehyde <=> (2S,4S)-4-Hydroxy-2,3,4,5-tetrahydrodipicolinate. L-Aspartate 4-semialdehyde + Pyruvate <=> (2S,4S)-4-Hydroxy-2,3,4,5-tetrahydrodipicolinate + H2O (R10147, EC 4.3.3.7). Catalysed by 4-hydroxy-tetrahydrodipicolinate synthase: Hsw_2007.
3-Hydroxypimeloyl-CoA <=> 3-Oxopimeloyl-CoA. 3-Hydroxypimeloyl-CoA + NAD+ <=> 3-Oxopimeloyl-CoA + NADH + H+ (R05305, EC 1.1.1.35). Catalysed by 3-hydroxyacyl-CoA dehydrogenase: Hsw_0376.
3-Oxopimeloyl-CoA <=> Glutaryl-CoA. 3-Oxopimeloyl-CoA + CoA <=> Glutaryl-CoA + Acetyl-CoA (R05586, EC 2.3.1.16). Catalysed by acetyl-CoA acyltransferase: Hsw_0378.
Xanthine <=> Urate. Xanthine + NAD+ + H2O <=> Urate + NADH + H+ (R02103, EC 1.17.1.4). Catalysed by xanthine dehydrogenase YagR molybdenum-binding subunit: Hsw_0884, Hsw_1466, Hsw_1707; xanthine dehydrogenase YagS FAD-binding subunit: Hsw_1465, Hsw_1706; xanthine dehydrogenase small subunit: Hsw_0773; xanthine dehydrogenase large subunit: Hsw_0771; xanthine dehydrogenase YagT iron-sulfur-binding subunit: Hsw_1464, Hsw_1705.
5-Hydroxyisourate <=> 5-Hydroxy-2-oxo-4-ureido-2,5-dihydro-1H-imidazole-5-carboxylate. 5-Hydroxyisourate + H2O <=> 5-Hydroxy-2-oxo-4-ureido-2,5-dihydro-1H-imidazole-5-carboxylate (R06601, EC 3.5.2.17). Catalysed by 5-hydroxyisourate hydrolase: Hsw_2653.
5-Hydroxy-2-oxo-4-ureido-2,5-dihydro-1H-imidazole-5-carboxylate <=> (S)-Allantoin. 5-Hydroxy-2-oxo-4-ureido-2,5-dihydro-1H-imidazole-5-carboxylate <=> (S)-Allantoin + CO2 (R06604, EC 4.1.1.97). Catalysed by 2-oxo-4-hydroxy-4-carboxy-5-ureidoimidazoline decarboxylase: Hsw_2654.
(S)-Allantoin <=> Allantoate. (S)-Allantoin + H2O <=> Allantoate (R02425, EC 3.5.2.5). Catalysed by allantoinase: Hsw_2657.
Urea <=> HCO3- + Ammonia. Urea + 2 H2O <=> HCO3- + 2 Ammonia (R13420, EC 3.5.1.5). Catalysed by urease subunit alpha: Hsw_0556; urease subunit gamma/beta: Hsw_0554.
Ammonia <=> L-Glutamine. ATP + L-Glutamate + Ammonia <=> ADP + Orthophosphate + L-Glutamine (R00253, EC 6.3.1.2). Catalysed by glutamine synthetase: Hsw_2383.
Allantoate <=> (S)-Ureidoglycine. Allantoate + H2O <=> (S)-Ureidoglycine + Ammonia + CO2 (R02423, EC 3.5.3.9). Catalysed by allantoate deiminase: Hsw_2656.
(S)-Ureidoglycine <=> (S)-Ureidoglycolate. (S)-Ureidoglycine + H2O <=> (S)-Ureidoglycolate + Ammonia (R05554, EC 3.5.3.26). Catalysed by (S)-ureidoglycine aminohydrolase: Hsw_2655.
Acrylic acid <=> Acrylamide. Acrylic acid + Ammonia <=> Acrylamide + H2O (R05551, EC 3.5.1.4). Catalysed by amidase: Hsw_1327.
3'-Phosphoadenylyl sulfate <=> Adenylyl sulfate. 3'-Phosphoadenylyl sulfate + H2O <=> Adenylyl sulfate + Orthophosphate (R00508, EC 3.1.3.7). Catalysed by bifunctional oligoribonuclease and PAP phosphatase NrnA: Hsw_0510.
Thiosulfate <=> Sulfite. Thiosulfate + Cyanide ion <=> Sulfite + Thiocyanate (R01931, EC 2.8.1.1). Catalysed by thiosulfate sulfurtransferase: Hsw_2009.
UDP-glucose <=> UDP-glucuronate. UDP-glucose + H2O + 2 NAD+ <=> UDP-glucuronate + 2 NADH + 2 H+ (R00286, EC 1.1.1.22). Catalysed by UDPglucose 6-dehydrogenase: Hsw_0796.
(R)-Lactate <=> Pyruvate. (R)-Lactate + NAD+ <=> Pyruvate + NADH + H+ (R00704, EC 1.1.1.28). Catalysed by D-lactate dehydrogenase: Hsw_1770.
Ethanol <=> Acetaldehyde. Ethanol + NADP+ <=> Acetaldehyde + NADPH + H+ (R00746, EC 1.1.1.2). Catalysed by alcohol dehydrogenase (NADP+): Hsw_0603.
Ethanol <=> Acetaldehyde. Ethanol + NAD+ <=> Acetaldehyde + NADH + H+ (R00754, EC 1.1.1.1). Catalysed by alcohol dehydrogenase, propanol-preferring: Hsw_PA0023.
D-Fructose 1-phosphate <=> Glycerone phosphate. D-Fructose 1-phosphate <=> Glycerone phosphate + D-Glyceraldehyde (R02568, EC 4.1.2.13). Catalysed by fructose-bisphosphate aldolase, class II: Hsw_0751.
alpha-D-Glucose <=> beta-D-Glucose (R01602, EC 5.1.3.3). Catalysed by aldose 1-epimerase: Hsw_2684, Hsw_2700.
beta-D-Glucose <=> D-Glucono-1,5-lactone. beta-D-Glucose + NAD+ <=> D-Glucono-1,5-lactone + NADH + H+ (R01520, EC 1.1.1.47). Catalysed by glucose 1-dehydrogenase: Hsw_1304.
D-Glucono-1,5-lactone <=> D-Gluconic acid. D-Glucono-1,5-lactone + H2O <=> D-Gluconic acid (R01519, EC 3.1.1.17). Catalysed by gluconolactonase: Hsw_0148, Hsw_1313.
beta-D-Glucose <=> D-Glucono-1,5-lactone. beta-D-Glucose + NADP+ <=> D-Glucono-1,5-lactone + NADPH + H+ (R01521, EC 1.1.1.47). Catalysed by glucose 1-dehydrogenase: Hsw_1304.
D-Glucose 1-phosphate <=> alpha-D-Glucose 6-phosphate (R00959, EC 5.4.2.2). Catalysed by phosphoglucomutase: Hsw_2872.
Benzoyl phosphate <=> Benzoate. Benzoyl phosphate + H2O <=> Benzoate + Orthophosphate (R01421, EC 3.6.1.7). Catalysed by acylphosphatase: Hsw_0712.
D-Glucuronate <=> D-Fructuronate (R01482, EC 5.3.1.12). Catalysed by glucuronate isomerase: Hsw_1546.
Pyridoxamine <=> Pyridoxal. Pyridoxamine + H2O + Oxygen <=> Pyridoxal + Ammonia + Hydrogen peroxide (R01710, EC 1.4.3.5). Catalysed by pyridoxamine 5'-phosphate oxidase: Hsw_2211.
Pyridoxine <=> Pyridoxal. Pyridoxine + Oxygen <=> Pyridoxal + Hydrogen peroxide (R01711, EC 1.4.3.5). Catalysed by pyridoxamine 5'-phosphate oxidase: Hsw_2211.
L-Homoserine <=> O-Phospho-L-homoserine. ATP + L-Homoserine <=> ADP + O-Phospho-L-homoserine (R01771, EC 2.7.1.39). Catalysed by homoserine kinase: Hsw_0012.
O-Phospho-L-homoserine <=> L-Threonine. O-Phospho-L-homoserine + H2O <=> L-Threonine + Orthophosphate (R01466, EC 4.2.3.1). Catalysed by threonine synthase: Hsw_0011, Hsw_0695.
L-Threonine <=> Glycine. L-Threonine <=> Glycine + Acetaldehyde (R00751, EC 4.1.2.48). Catalysed by threonine aldolase: Hsw_2911.
L-Homoserine <=> L-Aspartate 4-semialdehyde. L-Homoserine + NAD+ <=> L-Aspartate 4-semialdehyde + NADH + H+ (R01773, EC 1.1.1.3). Catalysed by homoserine dehydrogenase: Hsw_3710; bifunctional aspartokinase / homoserine dehydrogenase 1: Hsw_0013.
L-Homoserine <=> L-Aspartate 4-semialdehyde. L-Homoserine + NADP+ <=> L-Aspartate 4-semialdehyde + NADPH + H+ (R01775, EC 1.1.1.3). Catalysed by homoserine dehydrogenase: Hsw_3710; bifunctional aspartokinase / homoserine dehydrogenase 1: Hsw_0013.
L-Homoserine <=> O-Succinyl-L-homoserine. Succinyl-CoA + L-Homoserine <=> CoA + O-Succinyl-L-homoserine (R01777, EC 2.3.1.46). Catalysed by homoserine O-acetyltransferase/O-succinyltransferase: Hsw_3709.
Pectin <=> Pectate. Pectin + n H2O <=> n Methanol + Pectate (R02362, EC 3.1.1.11). Catalysed by pectinesterase: Hsw_0868.
Pectate <=> 4-(4-Deoxy-alpha-D-gluc-4-enuronosyl)-D-galacturonate. Pectate <=> 4-(4-Deoxy-alpha-D-gluc-4-enuronosyl)-D-galacturonate + Pectate (R02361, EC 4.2.2.2). Catalysed by pectate lyase: Hsw_1036.
(4R,7R)-4-Isopropenyl-7-methyl-2-oxo-oxepanone <=> (3R)-6-Hydroxy-3-isopropenyl-heptanoate. (4R,7R)-4-Isopropenyl-7-methyl-2-oxo-oxepanone + H2O <=> (3R)-6-Hydroxy-3-isopropenyl-heptanoate (R06390, EC 3.1.1.83). Catalysed by epsilon-lactone hydrolase: Hsw_2878.
epsilon-Caprolactone <=> 6-Hydroxyhexanoic acid. epsilon-Caprolactone + H2O <=> 6-Hydroxyhexanoic acid (R03751, EC 3.1.1.17, 3.1.1.83). Catalysed by gluconolactonase: Hsw_0148, Hsw_1313; epsilon-lactone hydrolase: Hsw_2878.
LL-2,6-Diaminoheptanedioate <=> meso-2,6-Diaminoheptanedioate (R02735, EC 5.1.1.7). Catalysed by diaminopimelate epimerase: Hsw_3555.
meso-2,6-Diaminoheptanedioate <=> L-Lysine. meso-2,6-Diaminoheptanedioate <=> L-Lysine + CO2 (R00451, EC 4.1.1.20). Catalysed by diaminopimelate decarboxylase: Hsw_1563.
D-Allose 6-phosphate <=> D-Allulose 6-phosphate (R09030, EC 5.3.1.6). Catalysed by ribose 5-phosphate isomerase B: Hsw_4187.
3-Hydroxy-3-(4-methylpent-3-en-1-yl)glutaryl-CoA <=> 7-Methyl-3-oxo-6-octenoyl-CoA. 3-Hydroxy-3-(4-methylpent-3-en-1-yl)glutaryl-CoA <=> 7-Methyl-3-oxo-6-octenoyl-CoA + Acetate (R08090, EC 4.1.3.4). Catalysed by hydroxymethylglutaryl-CoA lyase: Hsw_2002.
7-Methyl-3-oxo-6-octenoyl-CoA <=> 5-Methylhex-4-enoyl-CoA + Acetyl-CoA. 7-Methyl-3-oxo-6-octenoyl-CoA + CoA <=> 5-Methylhex-4-enoyl-CoA + Acetyl-CoA (R08091, EC 2.3.1.16). Catalysed by acetyl-CoA acyltransferase: Hsw_0378.
5-Methyl-3-oxo-4-hexenoyl-CoA <=> 3-Methylcrotonyl-CoA. 5-Methyl-3-oxo-4-hexenoyl-CoA + CoA <=> 3-Methylcrotonyl-CoA + Acetyl-CoA (R08095, EC 2.3.1.16). Catalysed by acetyl-CoA acyltransferase: Hsw_0378.
O-Phospho-L-serine <=> 3-Phosphonooxypyruvate. O-Phospho-L-serine + 2-Oxoglutarate <=> 3-Phosphonooxypyruvate + L-Glutamate (R04173, EC 2.6.1.52). Catalysed by phosphoserine aminotransferase: Hsw_1855.
2,3,4,5-Tetrahydrodipicolinate <=> (2S,4S)-4-Hydroxy-2,3,4,5-tetrahydrodipicolinate. 2,3,4,5-Tetrahydrodipicolinate + NAD+ + H2O <=> (2S,4S)-4-Hydroxy-2,3,4,5-tetrahydrodipicolinate + NADH + H+ (R04198, EC 1.17.1.8). Catalysed by 4-hydroxy-tetrahydrodipicolinate reductase: Hsw_3060.
2,3,4,5-Tetrahydrodipicolinate <=> (2S,4S)-4-Hydroxy-2,3,4,5-tetrahydrodipicolinate. 2,3,4,5-Tetrahydrodipicolinate + NADP+ + H2O <=> (2S,4S)-4-Hydroxy-2,3,4,5-tetrahydrodipicolinate + NADPH + H+ (R04199, EC 1.17.1.8). Catalysed by 4-hydroxy-tetrahydrodipicolinate reductase: Hsw_3060.
Protoanemonin <=> cis-Acetylacrylate. Protoanemonin + H2O <=> cis-Acetylacrylate (R05510, EC 3.1.1.45). Catalysed by carboxymethylenebutenolidase: Hsw_0888, Hsw_1519.
2,3,4,5-Tetrahydrodipicolinate <=> N-Succinyl-2-L-amino-6-oxoheptanedioate. Succinyl-CoA + 2,3,4,5-Tetrahydrodipicolinate + H2O <=> CoA + N-Succinyl-2-L-amino-6-oxoheptanedioate (R04365, EC 2.3.1.117). Catalysed by 2,3,4,5-tetrahydropyridine-2,6-dicarboxylate N-succinyltransferase: Hsw_2060.
N-Succinyl-LL-2,6-diaminoheptanedioate <=> N-Succinyl-2-L-amino-6-oxoheptanedioate. N-Succinyl-LL-2,6-diaminoheptanedioate + 2-Oxoglutarate <=> N-Succinyl-2-L-amino-6-oxoheptanedioate + L-Glutamate (R04475, EC 2.6.1.17). Catalysed by acetylornithine/N-succinyldiaminopimelate aminotransferase: Hsw_1092.
cis-4-Carboxymethylenebut-2-en-4-olide <=> 2-Maleylacetate. cis-4-Carboxymethylenebut-2-en-4-olide + H2O <=> 2-Maleylacetate (R03893, EC 3.1.1.45). Catalysed by carboxymethylenebutenolidase: Hsw_0888, Hsw_1519.
3-Sulfocatechol <=> 2-Hydroxymuconate. 3-Sulfocatechol + Oxygen + H2O <=> 2-Hydroxymuconate + Sulfite (R07795, EC 1.13.11.2). Catalysed by catechol 2,3-dioxygenase: Hsw_PA0091.
Chloroacetaldehyde <=> Chloroacetic acid. Chloroacetaldehyde + NAD+ + H2O <=> Chloroacetic acid + NADH + H+ (R05286, EC 1.2.1.3). Catalysed by aldehyde dehydrogenase (NAD+): Hsw_3846.
trans-3-Chloro-2-propene-1-ol <=> trans-3-Chloroallyl aldehyde. trans-3-Chloro-2-propene-1-ol + NAD+ <=> trans-3-Chloroallyl aldehyde + NADH + H+ (R05233, EC 1.1.1.1). Catalysed by alcohol dehydrogenase, propanol-preferring: Hsw_PA0023.
trans-3-Chloroallyl aldehyde <=> trans-3-Chloroacrylic acid. trans-3-Chloroallyl aldehyde + H2O <=> trans-3-Chloroacrylic acid + 2 H+ (R05237, EC 1.2.1.3). Catalysed by aldehyde dehydrogenase (NAD+): Hsw_3846.
cis-3-Chloro-2-propene-1-ol <=> cis-3-Chloroallyl aldehyde. cis-3-Chloro-2-propene-1-ol + NAD+ <=> cis-3-Chloroallyl aldehyde + NADH + H+ (R05234, EC 1.1.1.1). Catalysed by alcohol dehydrogenase, propanol-preferring: Hsw_PA0023.
cis-3-Chloroallyl aldehyde <=> cis-3-Chloroacrylic acid. cis-3-Chloroallyl aldehyde + H2O <=> cis-3-Chloroacrylic acid + 2 H+ (R05238, EC 1.2.1.3). Catalysed by aldehyde dehydrogenase (NAD+): Hsw_3846.
3-Vinylcatechol <=> 2-Hydroxy-6-oxoocta-2,4,7-trienoate. 3-Vinylcatechol + Oxygen <=> 2-Hydroxy-6-oxoocta-2,4,7-trienoate (R05404, EC 1.13.11.2). Catalysed by catechol 2,3-dioxygenase: Hsw_PA0091.
Benzoylacetyl-CoA <=> Benzoyl-CoA. Benzoylacetyl-CoA + CoA <=> Benzoyl-CoA + Acetyl-CoA (R05506, EC 2.3.1.16). Catalysed by acetyl-CoA acyltransferase: Hsw_0378.
4-Chlorocatechol <=> 5-Chloro-2-hydroxymuconic semialdehyde. 4-Chlorocatechol + Oxygen <=> 5-Chloro-2-hydroxymuconic semialdehyde (R05406, EC 1.13.11.2). Catalysed by catechol 2,3-dioxygenase: Hsw_PA0091.
cis-2-Chloro-4-carboxymethylenebut-2-en-1,4-olide <=> 2-Chloromaleylacetate. cis-2-Chloro-4-carboxymethylenebut-2-en-1,4-olide + H2O <=> 2-Chloromaleylacetate (R05511, EC 3.1.1.45). Catalysed by carboxymethylenebutenolidase: Hsw_0888, Hsw_1519.
trans-4-Carboxymethylenebut-2-en-4-olide <=> 2-Maleylacetate. trans-4-Carboxymethylenebut-2-en-4-olide + H2O <=> 2-Maleylacetate (R06838, EC 3.1.1.45). Catalysed by carboxymethylenebutenolidase: Hsw_0888, Hsw_1519.
D-Mannonate <=> 2-Dehydro-3-deoxy-D-gluconate. D-Mannonate <=> 2-Dehydro-3-deoxy-D-gluconate + H2O (R05606, EC 4.2.1.8). Catalysed by mannonate dehydratase: Hsw_2835, Hsw_3939.
(4S,7R)-4-Isopropenyl-7-methyl-2-oxo-oxepanone <=> (3S)-6-Hydroxy-3-isopropenyl-heptanoate. (4S,7R)-4-Isopropenyl-7-methyl-2-oxo-oxepanone + H2O <=> (3S)-6-Hydroxy-3-isopropenyl-heptanoate (R06392, EC 3.1.1.83). Catalysed by epsilon-lactone hydrolase: Hsw_2878.
2,5-Dichloro-carboxymethylenebut-2-en-4-olide <=> 2,5-Dichloro-4-oxohex-2-enedioate. 2,5-Dichloro-carboxymethylenebut-2-en-4-olide + H2O <=> 2,5-Dichloro-4-oxohex-2-enedioate (R06835, EC 3.1.1.45). Catalysed by carboxymethylenebutenolidase: Hsw_0888, Hsw_1519.
1-Hydroxymethylnaphthalene <=> 1-Naphthaldehyde. 1-Hydroxymethylnaphthalene + NAD+ <=> 1-Naphthaldehyde + NADH + H+ (R06917, EC 1.1.1.1). Catalysed by alcohol dehydrogenase, propanol-preferring: Hsw_PA0023.
(2-Naphthyl)methanol <=> 2-Naphthaldehyde. (2-Naphthyl)methanol + NAD+ <=> 2-Naphthaldehyde + NADH + H+ (R06927, EC 1.1.1.1). Catalysed by alcohol dehydrogenase, propanol-preferring: Hsw_PA0023.
2-Phenylacetamide <=> Phenylacetic acid. 2-Phenylacetamide + H2O <=> Phenylacetic acid + Ammonia (R02540, EC 3.5.1.4). Catalysed by amidase: Hsw_1327.
Benzamide <=> Benzoate. Benzamide + H2O <=> Benzoate + Ammonia (R05590, EC 3.5.1.4). Catalysed by amidase: Hsw_1327.
Trinitrotoluene <=> 4-Hydroxylamino-2,6-dinitrotoluene. Trinitrotoluene + 2 NADPH + 2 H+ <=> 4-Hydroxylamino-2,6-dinitrotoluene + 2 NADP+ + H2O (R08014, EC 1.-.-.-). Catalysed by N-ethylmaleimide reductase: Hsw_4036.
Trinitrotoluene <=> 4-Hydroxylamino-2,6-dinitrotoluene. Trinitrotoluene + 2 NADH + 2 H+ <=> 4-Hydroxylamino-2,6-dinitrotoluene + 2 NAD+ + H2O (R08017, EC 1.-.-.-). Catalysed by N-ethylmaleimide reductase: Hsw_4036.
Trinitrotoluene <=> 2-Hydroxylamino-4,6-dinitrotoluene. Trinitrotoluene + 2 NADH + 2 H+ <=> 2-Hydroxylamino-4,6-dinitrotoluene + 2 NAD+ + H2O (R08042, EC 1.-.-.-). Catalysed by N-ethylmaleimide reductase: Hsw_4036.
5-Fluoromuconolactone <=> 2-Maleylacetate. 5-Fluoromuconolactone + H2O <=> 2-Maleylacetate + Hydrofluoric acid (R08120, EC 3.1.1.45). Catalysed by carboxymethylenebutenolidase: Hsw_0888, Hsw_1519.
4-Fluoromuconolactone <=> 2-Maleylacetate. 4-Fluoromuconolactone + H2O <=> 2-Maleylacetate + Hydrofluoric acid (R08121, EC 3.1.1.45). Catalysed by carboxymethylenebutenolidase: Hsw_0888, Hsw_1519.
2,3,5-Trichlorodienelactone <=> 2,3,5-Trichloromaleylacetate. 2,3,5-Trichlorodienelactone + H2O <=> 2,3,5-Trichloromaleylacetate (R09136, EC 3.1.1.45). Catalysed by carboxymethylenebutenolidase: Hsw_0888, Hsw_1519.
3-Chloro-2-methyldienelactone <=> 3-Chloro-2-methylmaleylacetate. 3-Chloro-2-methyldienelactone + H2O <=> 3-Chloro-2-methylmaleylacetate (R09220, EC 3.1.1.45). Catalysed by carboxymethylenebutenolidase: Hsw_0888, Hsw_1519.
2-Chloro-5-methyl-cis-dienelactone <=> 2-Chloro-5-methylmaleylacetate. 2-Chloro-5-methyl-cis-dienelactone + H2O <=> 2-Chloro-5-methylmaleylacetate (R09222, EC 3.1.1.45). Catalysed by carboxymethylenebutenolidase: Hsw_0888, Hsw_1519.
3,24-Dioxocholest-4-en-26-oyl-CoA <=> 3-Oxochol-4-en-24-oyl-CoA. 3,24-Dioxocholest-4-en-26-oyl-CoA + CoA <=> 3-Oxochol-4-en-24-oyl-CoA + Propanoyl-CoA (R13467, EC 2.3.1.16). Catalysed by acetyl-CoA acyltransferase: Hsw_0378.
3,22-Dioxochol-4-en-24-oyl-CoA <=> 3-Oxopregnene-20-carboxyl-CoA. 3,22-Dioxochol-4-en-24-oyl-CoA + CoA <=> 3-Oxopregnene-20-carboxyl-CoA + Acetyl-CoA (R13471, EC 2.3.1.16). Catalysed by acetyl-CoA acyltransferase: Hsw_0378.
3-[(3aS,4S,5R,7aS)-5-Hydroxy-7a-methyl-1-oxooctahydro-1H-inden-4-yl]-3-oxopropanoyl-CoA <=> (3aS,4S,5R,7aS)-5-Hydroxy-7a-methyl-1-oxooctahydro-1H-indene-4-carboxyl-CoA + Acetyl-CoA. 3-[(3aS,4S,5R,7aS)-5-Hydroxy-7a-methyl-1-oxooctahydro-1H-inden-4-yl]-3-oxopropanoyl-CoA + CoA <=> (3aS,4S,5R,7aS)-5-Hydroxy-7a-methyl-1-oxooctahydro-1H-indene-4-carboxyl-CoA + Acetyl-CoA (R13479, EC 2.3.1.16). Catalysed by acetyl-CoA acyltransferase: Hsw_0378.
9-Carboxy-6-methyl-3,7-dioxononanoyl-CoA <=> 7-Carboxy-4-methyl-5-oxoheptanoyl-CoA. 9-Carboxy-6-methyl-3,7-dioxononanoyl-CoA + CoA <=> 7-Carboxy-4-methyl-5-oxoheptanoyl-CoA + Acetyl-CoA (R13483, EC 2.3.1.16). Catalysed by acetyl-CoA acyltransferase: Hsw_0378.

[Other genes on the map]
Hsw_1539: 4-deoxy-L-threo-5-hexosulose-uronate ketol-isomerase [K01815; EC 5.3.1.17]
Hsw_0482: ferredoxin [K04755]
Hsw_0499: hypothetical protein [K04755]
Hsw_3389: ferredoxin [K04755]
Hsw_1542: cupin [K26933; EC 4.2.99.25]

[Modules complete in this genome]
Pentose phosphate pathway, non-oxidative phase, fructose-6P => ribose-5P (M00007)
Galacturonate degradation, bacteria, galacturonate => pyruvate + glyceraldehyde-3P (M00631)
Phosphate acetyltransferase-acetate kinase pathway, acetyl-CoA => acetate (M00579)
